L-leucine degradation III in an organism or community that the file does not name
Subsystem of Andres (Talon-Jost/SynCom), a genome-scale metabolic model of an organism or community that the file does not name. It holds 21 reactions and 10 genes.

1. Ethanol:NAD+ oxidoreductase, EC 1.1.1.1
   NAD + Ethanol ⇌ H+ + NADH + Acetaldehyde  (cytosol)
   Genes: gnl_DSMZ_unitig_0_quiver_consensus_1353390_1354496

2. Glycerol:NAD+ oxidoreductase, EC 1.1.1.21, 1.1.1.139
   NAD + Glycerol ⇌ H+ + NADH + D-Glyceraldehyde  (cytosol)
   Genes: gnl_DSMZ_unitig_0_quiver_consensus_1353390_1354496 or gnl_DSMZ_unitig_0_quiver_consensus_3168040_3167264

3. L-Leucine:2-oxoglutarate aminotransferase, EC 2.6.1.42
   2-Oxoglutarate + L-Leucine ⇌ L-Glutamate + 4MOP  (cytosol)
   Genes: gnl_DSMZ_unitig_0_quiver_consensus_2555692_2554706

4. L-Valine:2-oxoglutarate aminotransferase, EC 2.6.1.42
   2-Oxoglutarate + L-Valine ⇌ L-Glutamate + 3-Methyl-2-oxobutanoate  (cytosol)
   Genes: gnl_DSMZ_unitig_0_quiver_consensus_2555692_2554706

5. L-Isoleucine:2-oxoglutarate aminotransferase, EC 2.6.1.42
   2-Oxoglutarate + L-Isoleucine ⇌ L-Glutamate + 3MOP  (cytosol)
   Genes: gnl_DSMZ_unitig_0_quiver_consensus_2555692_2554706

6. (3S)-3-Methyl-2-oxopentanoate carboxy-lyase, EC 4.1.1.72
   H+ + 3MOP → CO2 + 2-Methylbutanal  (cytosol)

7. Retinol:NAD+ oxidoreductase, EC 1.1.1.105
   NAD + Retinol ⇌ H+ + NADH + Retinal  (cytosol)
   Genes: gnl_DSMZ_unitig_0_quiver_consensus_1353390_1354496 or gnl_DSMZ_unitig_0_quiver_consensus_3530375_3531217 or gnl_DSMZ_unitig_0_quiver_consensus_3532448_3533281

8. Propane-1,3-diol:NAD+ 1-oxidoreductase, EC 1.1.1.202
   H+ + NADH + Propanal ⇌ NAD + Optal  (cytosol)
   Genes: gnl_DSMZ_unitig_0_quiver_consensus_1269970_1268834 or gnl_DSMZ_unitig_0_quiver_consensus_1353390_1354496 or gnl_DSMZ_unitig_0_quiver_consensus_1581801_1582934 or gnl_DSMZ_unitig_0_quiver_consensus_2678743_2679873 or gnl_DSMZ_unitig_0_quiver_consensus_3471936_3473072 or gnl_DSMZ_unitig_0_quiver_consensus_6373296_6372193

9. Phenylethylalcohol:NAD+ oxidoreductase, EC 1.1.1.1
   NAD + 2-phenylethanol ⇌ H+ + NADH + alpha-Tolualdehyde  (cytosol)
   Genes: gnl_DSMZ_unitig_0_quiver_consensus_1353390_1354496

10. 4-Hydroxyphenylethanol:NAD+ oxidoreductase, EC 1.1.1.1
   NAD + Tyrosol ⇌ H+ + NADH + 4-Hydroxyphenylacetaldehyde  (cytosol)
   Genes: gnl_DSMZ_unitig_0_quiver_consensus_1353390_1354496

11. rxn03282, EC 1.1.1.1
   NAD + 5beta-Cholestane-3alpha,7alpha,26-triol ⇌ H+ + NADH + 3alpha,7alpha-Dihydroxy-5beta-cholestan-26-al  (cytosol)
   Genes: gnl_DSMZ_unitig_0_quiver_consensus_1353390_1354496

12. 3,4-Dihydroxyphenylethyleneglycol:NAD+ oxidoreductase, EC 1.1.1.1
   NAD + 3,4-Dihydroxyphenylethyleneglycol ⇌ H+ + NADH + 3,4-Dihydroxymandelaldehyde  (cytosol)
   Genes: gnl_DSMZ_unitig_0_quiver_consensus_1353390_1354496

13. 3-Methylbutanol:NAD(P) oxidoreductase, EC 1.1.1.1
   NAD + Isoamyl alcohol ⇌ H+ + NADH + 3-Methylbutanal  (cytosol)
   Genes: gnl_DSMZ_unitig_0_quiver_consensus_1353390_1354496

14. 1-hydroxymethylnaphthalene:NAD+ oxidoreductase, EC 1.1.1.1
   NAD + 1-Naphthalenemethanol ⇌ H+ + NADH + 1-Naphthaldehyde  (cytosol)
   Genes: gnl_DSMZ_unitig_0_quiver_consensus_1353390_1354496

15. (2-naphthyl)methanol:NAD+ oxidoreductase, EC 1.1.1.1
   NAD + (2-Naphthyl)methanol ⇌ H+ + NADH + 2-Naphthaldehyde  (cytosol)
   Genes: gnl_DSMZ_unitig_0_quiver_consensus_1353390_1354496

16. Trichloroethanol:NAD+ oxidoreductase, EC 1.1.1.1
   H+ + NADH + Chloral hydrate → H2O + NAD + Trichloroethanol  (cytosol)
   Genes: gnl_DSMZ_unitig_0_quiver_consensus_1353390_1354496

17. alcophosphamide:NAD+ oxidoreductase, EC 1.1.1.1
   H+ + NADH + Aldophosphamide ⇌ NAD + Alcophosphamide  (cytosol)
   Genes: gnl_DSMZ_unitig_0_quiver_consensus_1353390_1354496

18. 2-phenyl-1,3-propanediol monocarbamate:NAD+ oxidoreductase, EC 1.1.1.1
   NAD + 2-Phenyl-1,3-propanediol monocarbamate ⇌ H+ + NADH + 3-Carbamoyl-2-phenylpropionaldehyde  (cytosol)
   Genes: gnl_DSMZ_unitig_0_quiver_consensus_1353390_1354496

19. 4-hydroxy-5-phenyltetrahydro-1,3-oxazin-2-one:NAD+ oxidoreductase, EC 1.1.1.1
   NAD + 4-Hydroxy-5-phenyltetrahydro-1,3-oxazin-2-one ⇌ H+ + NADH + 5-Phenyl-1,3-oxazinane-2,4-dione  (cytosol)
   Genes: gnl_DSMZ_unitig_0_quiver_consensus_1353390_1354496

20. trans-3-Chloro-2-propene-1-ol:NAD+ oxidoreductase, EC 1.1.1.1
   NAD + trans-3-Chloro-2-propene-1-ol ⇌ H+ + NADH + 3-Chloroallyl aldehyde  (cytosol)
   Genes: gnl_DSMZ_unitig_0_quiver_consensus_1353390_1354496

21. cis-3-Chloro-2-propene-1-ol:NAD+ oxidoreductase, EC 1.1.1.1
   NAD + cis-3-Chloro-2-propene-1-ol ⇌ H+ + NADH + cis-3-Chloroallyl aldehyde  (cytosol)
   Genes: gnl_DSMZ_unitig_0_quiver_consensus_1353390_1354496